Cardiolipin Biosynthesis CL(12:0/16:0/i-21:0/i-21:0) (SMP0190863)

Organism: Homo sapiens
Category: Metabolite Pathway / Metabolic

Reactions among these elements:
1. Dihydroxyacetone phosphate + NADH => Glycerol 3-phosphate + NAD; catalyst: Glycerol-3-phosphate dehydrogenase [NAD(+)], cytoplasmic (GPD1)
2. Lauroyl-CoA + Glycerol 3-phosphate => Coenzyme A + LysoPA(12:0/0:0); catalyst: Glycerol-3-phosphate acyltransferase (GPAM), glycerol-3-phosphate acyltransferase

Proteins:
Glycerol-3-phosphate dehydrogenase [NAD(+)], cytoplasmic (GPD1, P21695); 1-Acyl-sn-glycerol-3-phosphate acyltransferase epsilon (AGPAT5, Q9NUQ2); Phosphatidate cytidylyltransferase 2 (CDS2, O95674); CDP-diacylglycerol--glycerol-3-phosphate 3-phosphatidyltransferase, mitochondrial (PGS1, Q32NB8); Phosphatidylglycerophosphatase and protein-tyrosine phosphatase 1 (PTPMT1, Q8WUK0); Cardiolipin synthase (CRLS1, Q9UJA2); Glycerol-3-phosphate acyltransferase

Genes in the diagram:
GPAM

Metabolites:
CDP-DG(12:0/16:0); CDP-DG(i-21:0/i-21:0); Coenzyme A; Cytidine monophosphate; Cytidine triphosphate; Dihydroxyacetone phosphate; Glycerol 3-phosphate; Hydrogen Ion; Lauroyl-CoA; LysoPA(12:0/0:0); NAD; NADH; PA(12:0/16:0); PG(16:0/16:0); PGP(12:0/16:0); Phosphate; Pyrophosphate; Water

Description:
Cardiolipin (CL) is an important component of the inner mitochondrial membrane where it constitutes about 20% of the total lipid composition. It is essential for the optimal function of numerous enzymes that are involved in mitochondrial energy metabolism (Wikipedia). Cardiolipin biosynthesis occurs mainly in the mitochondria, but there also exists an alternative synthesis route for CDP-diacylglycerol that takes place in the endoplasmic reticulum. This second route may supplement this pathway. All membrane-localized enzymes are coloured dark green in the image. First, dihydroxyacetone phosphate (or glycerone phosphate) from glycolysis is used by the cytosolic enzyme glycerol-3-phosphate dehydrogenase [NAD(+)] to synthesize sn-glycerol 3-phosphate. Second, the mitochondrial outer membrane enzyme glycerol-3-phosphate acyltransferase esterifies an acyl-group to the sn-1 position of sn-glycerol 3-phosphate to form 1-acyl-sn-glycerol 3-phosphate (lysophosphatidic acid or LPA). Third, the enzyme 1-acyl-sn-glycerol-3-phosphate acyltransferase converts LPA into phosphatidic acid (PA or 1,2-diacyl-sn-glycerol 3-phosphate) by esterifying an acyl-group to the sn-2 position of the glycerol backbone. PA is then transferred to the inner mitochondrial membrane to continue cardiolipin synthesis. Fourth, magnesium-dependent phosphatidate cytidylyltransferase catalyzes the conversion of PA into CDP-diacylglycerol. Fifth, CDP-diacylglycerol--glycerol-3-phosphate 3-phosphatidyltransferase synthesizes phosphatidylglycerophosphate (PGP). Sixth, phosphatidylglycerophosphatase and protein-tyrosine phosphatase dephosphorylates PGP to form phosphatidylglycerol (PG). Last, cardiolipin synthase catalyzes the synthesis of cardiolipin by transferring a phosphatidyl group from a second CDP-diacylglycerol to PG. It requires a divalent metal cation cofactor.

References:
PMID 16678169, PMID 21173190, PMID 22409430, PMID 18238778, PMID 24549054, PMID 7772607, PMID 14702039, PMID 17974005